Organism: Escherichia coli K-12 MG1655
Source: ECMDB

## Proteins
1-acyl-sn-glycerol-3-phosphate acyltransferase (plsC, b3018, P26647); Acyl carrier protein (acpP, b1094, P0A6A8); CDP-diacylglycerol--glycerol-3-phosphate 3-phosphatidyltransferase (pgsA, b1912, P0ABF8); CDP-diacylglycerol--serine O-phosphatidyltransferase (pssA, b2585, P23830); Cardiolipin synthase (cls, b1249, P0A6H8); Cardiolipin synthase C (clsC, b1046, P75919); Glycerol-3-phosphate acyltransferase (plsB, b4041, P0A7A7); Glycerol-3-phosphate dehydrogenase [NAD(P)+] (gpsA, b3608, P0A6S7); Phosphatidate cytidylyltransferase (cdsA, b0175, P0ABG1); Phosphatidylglycerophosphatase A (pgpA, b0418, P18200); Phosphatidylglycerophosphatase B (pgpB, b1278, P0A924); Phosphatidylserine decarboxylase proenzyme (psd, b4160, P0A8K1); Putative cardiolipin synthase ybhO (ybhO, b0789, P0AA84)

## Metabolites
CDP-DG(19:1(9Z)/18:1(9Z)); CL(16:1(9Z)/14:0/18:1(9Z)/14:0); Carbon dioxide; Coenzyme A; Cytidine monophosphate; Cytidine triphosphate; DG(19:1(9Z)/18:1(9Z)/0:0); Dihydroxyacetone phosphate; Ethanolamine; Glycerol; Glycerol 3-phosphate; Hydrogen ion; L-Serine; LPA(18:1(9Z)/0:0); NADP; NADPH; Octadecenoyl-CoA (N-C18:1CoA); PE(16:1(9Z)/18:1(9Z)); PG(14:0/14:0); PGP(14:0/14:0); PGP(18:1(9Z)/18:1(9Z)); PS(16:1(9Z)/18:1(9Z)); PS(19:iso/18:1(9Z)); Phosphate; Pyrophosphate; Stearoyl-CoA; Water

## Reactions of these enzymes among the pathway's metabolites
1. Dihydroxyacetone phosphate + Hydrogen Ion + NADPH => NADP + Glycerol 3-phosphate; enzyme: Glycerol-3-phosphate dehydrogenase [NAD(P)+] (gpsA)
2. DG(19:1(9Z)/18:1(9Z)/0:0) + Hydrogen Ion + Cytidine triphosphate => Pyrophosphate + CDP-DG(19:1(9Z)/18:1(9Z)); enzyme: Phosphatidate cytidylyltransferase (cdsA)
3. CDP-DG(19:1(9Z)/18:1(9Z)) + Glycerol 3-phosphate => Hydrogen Ion + Cytidine monophosphate + PGP(18:1(9Z)/18:1(9Z)); enzyme: CDP-diacylglycerol--glycerol-3-phosphate 3-phosphatidyltransferase (pgsA)
4. CDP-DG(19:1(9Z)/18:1(9Z)) + Glycerol 3-phosphate => PGP(14:0/14:0) + Cytidine monophosphate + Hydrogen Ion; enzyme: CDP-diacylglycerol--glycerol-3-phosphate 3-phosphatidyltransferase (pgsA)
5. PGP(14:0/14:0) + Water => PG(14:0/14:0) + Phosphate; enzyme: Phosphatidylglycerophosphatase A (pgpA), Phosphatidylglycerophosphatase B (pgpB)
6. PS(16:1(9Z)/18:1(9Z)) + Hydrogen Ion => PE(16:1(9Z)/18:1(9Z)) + Carbon dioxide; enzyme: Phosphatidylserine decarboxylase proenzyme (psd)
7. PG(14:0/14:0) + PE(16:1(9Z)/18:1(9Z)) => Ethanolamine + CL(16:1(9Z)/14:0/18:1(9Z)/14:0); enzyme: Cardiolipin synthase C (clsC)

Pathway: phospholipid biosynthesis CL(16:1(9Z)/14:0/18:1(9Z)/14:0) (PW001425)